Organism: Mus musculus
Category: Metabolic
Propagated by homology from PW026661

Summary:
A triglyceride (TG, triacylglycerol, TAG, or triacylglyceride) is an ester derived from glycerol and three fatty acids. Triglycerides are the main constituents of body fat in humans and other animals, as well as vegetable fat. They are also present in the blood to enable the bidirectional transference of adipose fat and blood glucose from the liver, and are a major component of human skin oils. (Wikipedia) De novo biosynthesis of triglycerides is also known as the phosphatidic acid pathway, and it is mainly associated with the liver and adipose tissue. All membrane-localized enzymes are coloured dark green in the image. First, dihydroxyacetone phosphate (or glycerone phosphate) from glycolysis is used by the cytosolic enzyme glycerol-3-phosphate dehydrogenase [NAD(+)] to synthesize sn-glycerol 3-phosphate. Second, the mitochondrial outer membrane enzyme glycerol-3-phosphate acyltransferase esterifies an acyl-group to the sn-1 position of sn-glycerol 3-phosphate to form 1-acyl-sn-glycerol 3-phosphate (lysophosphatidic acid or LPA). The next three steps are localized to the endoplasmic reticulum membrane. The enzyme 1-acyl-sn-glycerol-3-phosphate acyltransferase converts LPA into phosphatidic acid (1,2-diacyl-sn-glycerol 3-phosphate) by esterifying an acyl-group to the sn-2 position of the glycerol backbone. Next, magnesium-dependent phosphatidate phosphatase catalyzes the conversion of phosphatidic acid into diacylglycerol. Last, the enzyme diacylglycerol O-acyltransferase synthesizes triacylglycerol from diacylglycerol and a fatty acyl-CoA.

Pathway: De Novo Triacylglycerol Biosynthesis TG(18:4(6Z,9Z,12Z,15Z)/18:0/22:5(7Z,10Z,13Z,16Z,19Z)) (PW140465)